BiGGr 562_15191: Arginine and proline metabolism
Organism: Escherichia coli (genome 562.15191)
38 reactions and 40 genes.
The model file names no subsystems; reactions are grouped by the subsystem or pathway that their identifiers have in BiGG, VMH, KEGG or MetaCyc, so a group may be only a fragment of its pathway.

- N(2)-acetyl-L-ornithine + H2O => acetate + L-ornithinium(1+) in the cytosol. acetylornithine deacetylase (EC 3.5.1.14, 3.5.1.16), encoded by GHDKKOLI_04301. Rhea 15941.
- carbamoyl phosphate(2-) + L-ornithinium(1+) <=> L-citrulline + hydron + phosphate in the cytosol. ornithine carbamoyltransferase, encoded by GHDKKOLI_04677 or GHDKKOLI_04677. Rhea 19513.
- L-aspartate(1-) + ATP(4-) + L-citrulline => adenosine 5'-monophosphate(2-) + (N(omega)-L-arginino)succinate(1-) + hydron + diphosphate(3-) in the cytosol. argininosuccinate synthase (EC 6.3.4.5), encoded by GHDKKOLI_03478. Rhea 10932.
- (N(omega)-L-arginino)succinate(1-) <=> L-argininium(1+) + fumarate(2-) in the cytosol. argininosuccinate lyase (EC 4.3.2.1), encoded by GHDKKOLI_04304. Rhea 24020.
- L-argininium(1+) + hydron => agmatinium(2+) + CO2 in the cytosol. arginine decarboxylase (EC 4.1.1.19), encoded by GHDKKOLI_04467. Rhea 17641.
- agmatinium(2+) + H2O => 1,4-butanediammonium + carbamimidic acid in the cytosol. agmatinase (EC 3.5.3.11), encoded by GHDKKOLI_03174. Rhea 13929.
- 2-oxoglutarate(2-) + 1,4-butanediammonium => 4-ammoniobutanal + L-glutamate(1-) in the cytosol. Putrescine Transaminase (EC 2.6.1.29, 2.6.1.82), encoded by GHDKKOLI_03381. Rhea 23816.
- 4-ammoniobutanal + H2O + NAD(1-) => gamma-aminobutyric acid + 2 hydron + NADH(2-) in the cytosol. Aminobutyraldehyde dehydrogenase (EC 1.2.1.-, 1.2.1.19, 1.2.1.3), encoded by GHDKKOLI_01702. Rhea 19105.
- gamma-aminobutyric acid + 2-oxoglutarate(2-) => L-glutamate(1-) + 4-oxobutanoate in the cytosol. 4-aminobutyrate transaminase (EC 2.6.1.19), encoded by GHDKKOLI_02879 or GHDKKOLI_01589. Rhea 23352.
- N(2)-acetyl-L-ornithine + 2-oxoglutarate(2-) <=> 2-acetamido-5-oxopentanoate + L-glutamate(1-) in the cytosol. acetylornithine transaminase (EC 2.6.1.11), encoded by GHDKKOLI_01987 or GHDKKOLI_03668 or GHDKKOLI_02879 or GHDKKOLI_01589. Rhea 18049.
- 2-acetamido-5-oxopentanoate + NADP(3-) + phosphate <=> N-acetyl-L-gamma-glutamyl phosphate(3-) + hydron + NADPH(4-) in the cytosol. N-acetyl-g-glutamyl-phosphate reductase (EC 1.2.1.38), encoded by GHDKKOLI_04302. Rhea 21588.
- L-gamma-glutamyl phosphate(2-) + hydron + NADPH(4-) => L-glutamic 5-semialdehyde zwitterion + NADP(3-) + phosphate in the cytosol. glutamate-5-semialdehyde dehydrogenase (EC 1.2.1.41), encoded by GHDKKOLI_00263. Rhea 19541.
- L-glutamic 5-semialdehyde zwitterion => (S)-1-pyrroline-5-carboxylate + H2O + hydron in the cytosol. L-glutamate 5-semialdehyde dehydratase (spontaneous), spontaneous (no gene). Rhea 28234.
- (S)-S-adenosyl-L-methionine + hydron => S-adenosylmethioninaminium + CO2 in the cytosol. adenosylmethionine decarboxylase (EC 4.1.1.50), encoded by GHDKKOLI_00117.
- S-adenosylmethioninaminium + 1,4-butanediammonium => 5'-S-methyl-5'-thioadenosine + hydron + spermidine(3+) in the cytosol. spermidine synthase (EC 2.5.1.16), encoded by GHDKKOLI_00118. Rhea 12721.
- 5'-S-methyl-5'-thioadenosine + H2O => S-methyl-5-thio-D-ribofuranose + adenine in the cytosol. methylthioadenosine nucleosidase (EC 3.2.2.16, 3.2.2.9), encoded by GHDKKOLI_00156. Rhea 13617.
- (S)-1-pyrroline-5-carboxylate + 2 hydron + NADPH(4-) => NADP(3-) + L-proline in the cytosol. pyrroline-5-carboxylate reductase (EC 1.5.1.2), encoded by GHDKKOLI_00406. Rhea 14109.
- H2O + NADP(3-) + 4-oxobutanoate => 2 hydron + NADPH(4-) + succinate(2-) in the cytosol. succinate-semialdehyde dehydrogenase (NADP) (EC 1.2.1.16, 1.2.1.79), encoded by GHDKKOLI_01786 or GHDKKOLI_02878. Rhea 13213.
- 2 H2O + 2 hydron + N(2)-(3-carboxylatopropionyl)-L-arginine(1-) => CO2 + 2 ammonium + N(2)-succinyl-L-ornithinate(1-) in the cytosol. Succinylarginine dihydrolase (EC 3.5.3.23), encoded by GHDKKOLI_01984. Rhea 19533.
- 2-oxoglutarate(2-) + N(2)-succinyl-L-ornithinate(1-) => L-glutamate(1-) + N-succinyl-L-glutamic 5-semialdehyde(2-) in the cytosol. Succinylornithine transaminase (EC 2.6.1.81), encoded by GHDKKOLI_01987. Rhea 16953.
- ATP(4-) + L-glutamate(1-) => ADP(3-) + L-gamma-glutamyl phosphate(2-) in the cytosol. glutamate 5-kinase (EC 2.7.2.11), encoded by GHDKKOLI_00262. Rhea 14877.
- acetyl-CoA(4-) + L-glutamate(1-) => N-acetyl-L-glutamate(2-) + coenzyme A(4-) + hydron in the cytosol. N-acetylglutamate synthase (EC 2.3.1.1), encoded by GHDKKOLI_03036. Rhea 24292.
- N-acetyl-L-glutamate(2-) + ATP(4-) => N-acetyl-L-gamma-glutamyl phosphate(3-) + ADP(3-) in the cytosol. acetylglutamate kinase (EC 2.7.2.8), encoded by GHDKKOLI_04303. Rhea 14629.
- hydron + L-ornithinium(1+) => CO2 + 1,4-butanediammonium in the cytosol. Ornithine Decarboxylase (EC 4.1.1.17), encoded by GHDKKOLI_03203 or GHDKKOLI_00750 or GHDKKOLI_00751. Rhea 22964.
- H2O + NAD(1-) + N-succinyl-L-glutamic 5-semialdehyde(2-) => 2 hydron + NADH(2-) + N-(3-carboxylatopropanoyl)-L-glutamate(3-) in the cytosol. Succinylglutamic semialdehyde dehydrogenase (EC 1.2.1.71), encoded by GHDKKOLI_01985. Rhea 10812.
- H2O + N-(3-carboxylatopropanoyl)-L-glutamate(3-) => L-glutamate(1-) + succinate(2-) in the cytosol. Succinylglutamate desuccinylase (EC 3.5.1.96), encoded by GHDKKOLI_01983. Rhea 15169.
- L-proline + ubiquinone-8 => (S)-1-pyrroline-5-carboxylate + hydron + ubiquinol-8 in the cytosol. Proline dehydrogenase (q8), encoded by GHDKKOLI_01173.
- (S)-1-pyrroline-5-carboxylate + 2 H2O + NAD(1-) => L-glutamate(1-) + hydron + NADH(2-) in the cytosol. 1-pyrroline-5-carboxylate dehydrogenase (EC 1.2.1.88, 1.5.1.12), encoded by GHDKKOLI_01173. Rhea 16417.
- ATP(4-) + glutathionate(1-) + spermidine(3+) => ADP(3-) + glutathionylspermidinium(2+) + hydron + phosphate in the cytosol. Glutathionylspermidine synthetase (EC 6.3.1.8, 6.3.1.9), encoded by GHDKKOLI_03298. Rhea 21272.
- glutathionylspermidinium(2+) + H2O => glutathionate(1-) + spermidine(3+) in the cytosol. Glutathionylspermidine amidase (EC 3.5.1.-, 3.5.1.78), encoded by GHDKKOLI_03298. Rhea 17173.
- acetyl-CoA(4-) + spermidine(3+) => N(1)-acetylspermidinium(2+) + coenzyme A(4-) + hydron in the cytosol. Spermidine acetyltransferase (EC 2.3.1.57), encoded by GHDKKOLI_01810. Rhea 28150.
- acetyl-CoA(4-) + spermidine(3+) => coenzyme A(4-) + hydron + N(8)-acetylspermidinium(2+) in the cytosol. Spermidine acetyltransferase (N8) (EC 2.3.1.57, 2.6.1.29), encoded by GHDKKOLI_01810. Rhea 28270.
- cadaverine(2+) + S-adenosylmethioninaminium => 5'-S-methyl-5'-thioadenosine + hydron + aminopropylcadaverine(3+) in the cytosol. aminopropylcadaverine synthase (EC 2.5.1, 2.5.1.16), encoded by GHDKKOLI_00118. Rhea 33387.
- H2O + NAD(1-) + 4-oxobutanoate => 2 hydron + NADH(2-) + succinate(2-) in the cytosol. succinate-semialdehyde dehydrogenase (NAD) (EC 1.2.1.16, 1.2.1.24), encoded by GHDKKOLI_01786. Rhea 13217.
- L-argininium(1+) + succinyl-CoA(5-) => coenzyme A(4-) + hydron + N(2)-(3-carboxylatopropionyl)-L-arginine(1-) in the cytosol. Arginine succinyltransferase (EC 2.3.1.109), encoded by GHDKKOLI_01986. Rhea 15185.
- 2 ATP(4-) + L-glutamine + H2O + hydrogencarbonate => 2 ADP(3-) + carbamoyl phosphate(2-) + L-glutamate(1-) + 2 hydron + phosphate in the cytosol. carbamoyl-phosphate synthase (glutamine-hydrolysing) (EC 6.3.5.5), encoded by GHDKKOLI_00030 and GHDKKOLI_00031. Rhea 18633.
- L-argininium(1+) + hydron => agmatinium(2+) + CO2 in the periplasm. arginine decarboxylase (EC 4.1.1.19), encoded by GHDKKOLI_03176. Rhea 17641.
- H2O + L-prolinylglycine zwitterion => glycine + L-proline in the cytosol. aminopeptidase (pro-gly), encoded by GHDKKOLI_02771 or GHDKKOLI_01091 or GHDKKOLI_04683 or GHDKKOLI_00257. Rhea 28799.

Genes: GHDKKOLI_00263, GHDKKOLI_03381, GHDKKOLI_02879, GHDKKOLI_01589, GHDKKOLI_01786, GHDKKOLI_00117, GHDKKOLI_03174, GHDKKOLI_04467, GHDKKOLI_03478, GHDKKOLI_04302, GHDKKOLI_00118, GHDKKOLI_04301, GHDKKOLI_01986, GHDKKOLI_01983, GHDKKOLI_03298, GHDKKOLI_01173, GHDKKOLI_01810, GHDKKOLI_00406, GHDKKOLI_04677, GHDKKOLI_01987, GHDKKOLI_01985, GHDKKOLI_03668, GHDKKOLI_04304, GHDKKOLI_00030, GHDKKOLI_00031, GHDKKOLI_00262, GHDKKOLI_02878, GHDKKOLI_03176, GHDKKOLI_04303, GHDKKOLI_01984, GHDKKOLI_01702, GHDKKOLI_00156, GHDKKOLI_03036, GHDKKOLI_03203, GHDKKOLI_00750, GHDKKOLI_00751, GHDKKOLI_02771, GHDKKOLI_01091, GHDKKOLI_04683, GHDKKOLI_00257